Benzoate degradation in an organism or community that the file does not name
Subsystem of nvulgaris (SophiaSantos/DesignOptimizationMicrobialCommunities), a genome-scale metabolic model of an organism or community that the file does not name. It holds 4 reactions.
The model file names no subsystems; reactions are grouped by the subsystem or pathway that their identifiers have in BiGG, VMH, KEGG or MetaCyc, so a group may be only a fragment of its pathway.

1. 6-Carboxyhexanoyl-CoA+NAD+<=>6-Carboxyhex-2-enoyl-CoA+NADH+H+ (R05311_C4__cytop)
   pmcoa 6-Carboxyhexanoyl-CoA + nad NAD+ <-> C06723 6-Carboxyhex-2-enoyl-CoA + nadh NADH + h H+  (CYTOPLASMIC)

2. 6-Carboxyhex-2-enoyl-CoA+H2O<=>3-Hydroxypimeloyl-CoA (R05601_C4__cytop)
   C06723 6-Carboxyhex-2-enoyl-CoA + H2O <-> 3hpimcoa 3-Hydroxypimeloyl-CoA  (CYTOPLASMIC)

3. 3-Hydroxypimeloyl-CoA+NAD+<=>3-Oxopimeloyl-CoA+NADH+H+ (R05305_C4__cytop)
   3hpimcoa 3-Hydroxypimeloyl-CoA + nad NAD+ <-> 3opimcoa 3-Oxopimeloyl-CoA + nadh NADH + h H+  (CYTOPLASMIC)

4. 3-Oxopimeloyl-CoA+CoA<=>Glutaryl-CoA+Acetyl-CoA (R05586_C4__cytop)
   3opimcoa 3-Oxopimeloyl-CoA + coa CoA <-> glutcoa Glutaryl-CoA + accoa Acetyl-CoA  (CYTOPLASMIC)